Folate biosynthesis in Chlamydia trachomatis Ia/SotonIa3
Subsystem of Path2Models BMID000000142280, a genome-scale metabolic model of Chlamydia trachomatis Ia/SotonIa3. It holds 13 reactions and 6 genes.
The model assigns no subsystems; reactions are grouped by the KEGG pathway of their KEGG reaction, so a group may be only a fragment of its pathway. Arrows are two-way because the pipeline did not curate directions.

1. dihydrofolate:NAD+ oxidoreductase (MNXR14999_i), EC 1.5.1.3
   H(+) + NADH(2-) + folate ⇌ dihydrofolate(2-) + NAD(+)  (intracellular)
   Genes: SOTONIA3_00651
   KEGG R02235

2. 5,6,7,8-tetrahydrofolate:NAD+ oxidoreductase (MNXR14705_i), EC 1.5.1.3
   H(+) + NADH(2-) + dihydrofolate(2-) ⇌ (6S)-5,6,7,8-tetrahydrofolate + NAD(+)  (intracellular)
   Genes: SOTONIA3_00651
   KEGG R00936

3. 5,6,7,8-tetrahydrofolate:NAD+ oxidoreductase (MNXR14706_i), EC 1.5.1.3
   2 H(+) + 2 NADH(2-) + folate ⇌ (6S)-5,6,7,8-tetrahydrofolate + 2 NAD(+)  (intracellular)
   Genes: SOTONIA3_00651
   KEGG R00937

4. 5,6,7,8-tetrahydrofolate:NADP+ oxidoreductase (MNXR1561_i), EC 1.5.1.3
   H(+) + dihydrofolate(2-) + NADPH ⇌ NADP(+) + (6S)-5,6,7,8-tetrahydrofolate  (intracellular)
   Genes: SOTONIA3_00651 or MetaCyc_GJU4_645_MONOMER
   KEGG R00939

5. dihydrofolate:NADP+ oxidoreductase (MNXR2269_i), EC 1.5.1.3
   H(+) + NADPH + folate ⇌ dihydrofolate(2-) + NADP(+)  (intracellular)
   Genes: SOTONIA3_00651
   KEGG R02236

6. 7,8-dihydropteroate:L-glutamate ligase (ADP-forming) (MNXR32670_i), EC 6.3.2.12, 6.3.2.17
   H(+) + dihydrofolate(2-) + ADP + phosphate ⇌ ATP + L-glutamate + 7,8-dihydropteroate  (intracellular)
   KEGG R02237

7. 2-amino-4-hydroxy-6-hydroxymethyl-7,8-dihydropteridine-diphosphate:4-aminobenzoate 2-amino-4-hydroxydihydropteridine-6-methenyltransferase (MNXR55231_i), EC 2.5.1.15
   2-Amino-4-hydroxy-6-hydroxymethyl-7,8-dihydropteridine diphosphate + 4-aminobenzoate ⇌ diphosphate(3-) + 7,8-dihydropteroate  (intracellular)
   Genes: SOTONIA3_00652
   KEGG R03067

8. 2-amino-4-hydroxy-6-hydroxymethyl-7,8-dihydropteridine:4-aminobenzoate 2-amino-4-hydroxydihydropteridine-6-methenyltransferase (MNXR1587_i), EC 2.5.1.15
   H2O + 7,8-dihydropteroate ⇌ 4-aminobenzoate + 2-amino-6-(hydroxymethyl)-7,8-dihydropteridin-4-ol  (intracellular)
   Genes: SOTONIA3_00652
   KEGG R03066

9. ATP:2-amino-4-hydroxy-6-hydroxymethyl-7,8-dihydropteridine 6'-pyrophosphotransferase (MNXR55638_i), EC 2.7.6.3
   H(+) + 2-Amino-4-hydroxy-6-hydroxymethyl-7,8-dihydropteridine diphosphate + AMP ⇌ ATP + 2-amino-6-(hydroxymethyl)-7,8-dihydropteridin-4-ol  (intracellular)
   Genes: SOTONIA3_00652 or MetaCyc_GJU4_646_MONOMER
   KEGG R03503

10. 2-amino-4-hydroxy-6-(D-erythro-1,2,3-trihydroxypropyl)-7,8-dihydropteridine glycolaldehyde-lyase (MNXR1567_i), EC 4.1.2.25
   7,8-dihydroneopterin ⇌ glycolaldehyde + 2-amino-6-(hydroxymethyl)-7,8-dihydropteridin-4-ol  (intracellular)
   Genes: SOTONIA3_00653 or MetaCyc_GJU4_647_MONOMER
   KEGG R03504

11. R04638 (MNXR1717_i), EC 3.6.1.-, 3.6.1.n4
   H2O + 7,8-dihydroneopterin 3'-triphosphate(4-) ⇌ H(+) + diphosphate(3-) + 7,8-dihydroneopterin 3'-phosphate(2-)  (intracellular)
   KEGG R04638

12. R04621 (MNXR1716_i), EC 3.6.1.-
   phosphate + 7,8-dihydroneopterin ⇌ 7,8-dihydroneopterin 3'-phosphate(2-) + H2O  (intracellular)
   KEGG R04621

13. 5,6,7,8-tetrahydrofolate:NADP+ oxidoreductase (MNXR14707_i), EC 1.5.1.3
   2 H(+) + 2 NADPH + folate ⇌ 2 NADP(+) + (6S)-5,6,7,8-tetrahydrofolate  (intracellular)
   Genes: SOTONIA3_00651
   KEGG R00940

Genes: SOTONIA3_00651, MetaCyc_GJU4_645_MONOMER, SOTONIA3_00652, MetaCyc_GJU4_646_MONOMER, SOTONIA3_00653, MetaCyc_GJU4_647_MONOMER